# Biosynthesis of cofactors - Helicobacter pylori 35A
KEGG pathway hpo01240
Organism: Helicobacter pylori 35A (Prokaryotes > Bacteria > Campylobacterota > Helicobacter)
The steps and any description are KEGG's general ones. This genome's genes are matched to them by orthology.
Class: Pathway map

Heme biosynthesis, plants and bacteria, glutamate => heme (module M00121, complete in this genome)
Step 1: L-Glutamate => L-Glutamyl-tRNA(Glu). tRNA(Glu) + L-Glutamate + ATP <=> L-Glutamyl-tRNA(Glu) + Diphosphate + AMP (R05578, EC 6.1.1.17, 6.1.1.24). Catalysed by glutamyl-tRNA synthetase: gltX (HMPREF4655_20700); nondiscriminating glutamyl-tRNA synthetase: gltX (HMPREF4655_20957).
Step 2: L-Glutamyl-tRNA(Glu) => (S)-4-Amino-5-oxopentanoate. L-Glutamyl-tRNA(Glu) + NADPH + H+ <=> (S)-4-Amino-5-oxopentanoate + tRNA(Glu) + NADP+ (R04109, EC 1.2.1.70). Catalysed by glutamyl-tRNA reductase: hemA (HMPREF4655_20483).
Step 3: (S)-4-Amino-5-oxopentanoate => 5-Aminolevulinate. 5-Aminolevulinate <=> (S)-4-Amino-5-oxopentanoate (R02272, EC 5.4.3.8). Catalysed by glutamate-1-semialdehyde 2,1-aminomutase: hemL (HMPREF4655_20549).
Step 4: 5-Aminolevulinate => Porphobilinogen. 2 5-Aminolevulinate <=> Porphobilinogen + 2 H2O (R00036, EC 4.2.1.24). Catalysed by porphobilinogen synthase: hemB (HMPREF4655_20405).
Step 5: Porphobilinogen => Hydroxymethylbilane. 4 Porphobilinogen + H2O <=> Hydroxymethylbilane + 4 Ammonia (R00084, EC 2.5.1.61). Catalysed by hydroxymethylbilane synthase: hemC (HMPREF4655_20481).
Step 6: Hydroxymethylbilane => Uroporphyrinogen III. Hydroxymethylbilane <=> Uroporphyrinogen III + H2O (R03165, EC 4.2.1.75). Catalysed by uroporphyrinogen-III synthase: hemD (HMPREF4655_21415).
Step 7: Uroporphyrinogen III => Coproporphyrinogen III. Uroporphyrinogen III <=> Coproporphyrinogen III + 4 CO2 (R03197, EC 4.1.1.37). Catalysed by uroporphyrinogen decarboxylase: hemE (HMPREF4655_20997).
Step 8: Coproporphyrinogen III => Protoporphyrinogen IX. Coproporphyrinogen III + 2 S-Adenosyl-L-methionine <=> Protoporphyrinogen IX + 2 CO2 + 2 L-Methionine + 2 5'-Deoxyadenosine (R06895, EC 1.3.98.3). Catalysed by oxygen-independent coproporphyrinogen III oxidase: hemN (HMPREF4655_20935).
Step 9: Protoporphyrinogen IX => Protoporphyrin. Protoporphyrinogen IX + 3 Acceptor <=> Protoporphyrin + 3 Reduced acceptor (R12605, EC 1.3.99.-). Catalysed by protoporphyrinogen IX oxidase: HMPREF4655_20082.
Step 10: Protoporphyrin => Heme. Protoporphyrin + Fe2+ <=> Heme + 2 H+ (R00310, EC 4.98.1.1). Catalysed by protoporphyrin/coproporphyrin ferrochelatase: hemH (HMPREF4655_21269).

Pyrimidine ribonucleotide biosynthesis, UMP => UDP/UTP,CDP/CTP (module M00052, complete in this genome)
Step 1: UMP <=> UDP. ATP + UMP <=> ADP + UDP (R00158, EC 2.7.4.22). Catalysed by uridylate kinase: pyrH (HMPREF4655_20822).
Step 2: UDP <=> UTP. ATP + UDP <=> ADP + UTP (R00156, EC 2.7.4.6). Catalysed by nucleoside-diphosphate kinase: HMPREF4655_20438.
Step 3: UTP => CTP. ATP + UTP + Ammonia <=> ADP + Orthophosphate + CTP (R00571, EC 6.3.4.2). Catalysed by CTP synthase: pyrG (HMPREF4655_20590). Alternatively: ATP + UTP + L-Glutamine + H2O <=> ADP + Orthophosphate + CTP + L-Glutamate (R00573, EC 6.3.4.2). Catalysed by CTP synthase: pyrG.
Step 4: CTP <=> CDP. ATP + CDP <=> ADP + CTP (R00570, EC 2.7.4.6). Catalysed by nucleoside-diphosphate kinase: HMPREF4655_20438.

Coenzyme A biosynthesis, pantothenate => CoA (module M00120, complete in this genome)
Step 1: Pantothenate => D-4'-Phosphopantothenate. ATP + Pantothenate <=> ADP + D-4'-Phosphopantothenate (R03018, EC 2.7.1.33). Catalysed by type III pantothenate kinase: coaX (HMPREF4655_20734).
Step 2: D-4'-Phosphopantothenate => (R)-4'-Phosphopantothenoyl-L-cysteine. CTP + D-4'-Phosphopantothenate + L-Cysteine <=> CMP + Diphosphate + (R)-4'-Phosphopantothenoyl-L-cysteine (R04231, EC 6.3.2.5). Catalysed by phosphopantothenoylcysteine decarboxylase / phosphopantothenate---cysteine ligase: coaBC (HMPREF4655_20755).
Step 3: (R)-4'-Phosphopantothenoyl-L-cysteine => Pantetheine 4'-phosphate. (R)-4'-Phosphopantothenoyl-L-cysteine <=> Pantetheine 4'-phosphate + CO2 (R03269, EC 4.1.1.36). Catalysed by phosphopantothenoylcysteine decarboxylase / phosphopantothenate---cysteine ligase: coaBC.
Step 4: Pantetheine 4'-phosphate => Dephospho-CoA. ATP + Pantetheine 4'-phosphate <=> Diphosphate + Dephospho-CoA (R03035, EC 2.7.7.3). Catalysed by pantetheine-phosphate adenylyltransferase: coaD (HMPREF4655_20073).
Step 5: Dephospho-CoA => CoA. ATP + Dephospho-CoA <=> ADP + CoA (R00130, EC 2.7.1.24). Catalysed by dephospho-CoA kinase: coaE (HMPREF4655_20764).

Biotin biosynthesis, pimeloyl-ACP/CoA => biotin (module M00123, complete in this genome)
Step 1: Pimeloyl-[acyl-carrier protein] => 8-Amino-7-oxononanoate. Pimeloyl-[acyl-carrier protein] + L-Alanine <=> 8-Amino-7-oxononanoate + Acyl-carrier protein + CO2 (R10124, EC 2.3.1.47). Catalysed by 8-amino-7-oxononanoate synthase: HMPREF4655_21003.
Step 2: New starting compound: Pimeloyl-CoA => 8-Amino-7-oxononanoate. Pimeloyl-CoA + L-Alanine <=> 8-Amino-7-oxononanoate + CoA + CO2 (R03210, EC 2.3.1.47). Catalysed by 8-amino-7-oxononanoate synthase: HMPREF4655_21003.
Step 3: 8-Amino-7-oxononanoate => 7,8-Diaminononanoate. S-Adenosyl-L-methionine + 8-Amino-7-oxononanoate <=> S-Adenosyl-4-methylthio-2-oxobutanoate + 7,8-Diaminononanoate (R03231, EC 2.6.1.62). Catalysed by adenosylmethionine---8-amino-7-oxononanoate aminotransferase: bioA (HMPREF4655_21210).
Step 4: 7,8-Diaminononanoate => Dethiobiotin. ATP + 7,8-Diaminononanoate + CO2 <=> ADP + Orthophosphate + Dethiobiotin (R03182, EC 6.3.3.3). Catalysed by dethiobiotin synthetase: bioD (HMPREF4655_21552).
Step 5: Dethiobiotin => Biotin. Dethiobiotin + Sulfur donor + 2 S-Adenosyl-L-methionine + 2 e- + 2 H+ <=> Biotin + 2 L-Methionine + 2 5'-Deoxyadenosine (R01078, EC 2.8.1.6). Catalysed by biotin synthase: bioB (HMPREF4655_21560).

Menaquinone biosynthesis, modified futalosine pathway (module M00931, complete in this genome)
Step 1: Chorismate => 3-[(1-Carboxyvinyl)oxy]benzoate. Chorismate <=> 3-[(1-Carboxyvinyl)oxy]benzoate + H2O (R10666, EC 4.2.1.151). Catalysed by chorismate dehydratase: HMPREF4655_20821.
Step 2: 3-[(1-Carboxyvinyl)oxy]benzoate => 6-Amino-6-deoxyfutalosine. S-Adenosyl-L-methionine + 3-[(1-Carboxyvinyl)oxy]benzoate + H2O <=> 6-Amino-6-deoxyfutalosine + L-Methionine + HCO3- (R10667, EC 2.5.1.120). Catalysed by aminodeoxyfutalosine synthase: HMPREF4655_20946.
Step 3: 6-Amino-6-deoxyfutalosine => Dehypoxanthine futalosine. 6-Amino-6-deoxyfutalosine + H2O <=> Dehypoxanthine futalosine + Adenine (R10668, EC 3.2.2.30). Catalysed by adenosylhomocysteine/aminodeoxyfutalosine nucleosidase: mtnN (HMPREF4655_20365).
Step 4: Dehypoxanthine futalosine => Cyclic dehypoxanthine futalosine. Dehypoxanthine futalosine + S-Adenosyl-L-methionine <=> Cyclic dehypoxanthine futalosine + 5'-Deoxyadenosine + L-Methionine (R08588, EC 1.21.98.1). Catalysed by cyclic dehypoxanthinyl futalosine synthase: HMPREF4655_20944.
Step 5: Cyclic dehypoxanthine futalosine => 1,4-Dihydroxy-6-naphthoate. Cyclic dehypoxanthine futalosine <=> 1,4-Dihydroxy-6-naphthoate + Glycerone (R08589, EC 4.1.99.29). Catalysed by 5,8-dihydroxy-2-naphthoate synthase: HMPREF4655_20395.

Adenine ribonucleotide biosynthesis, IMP => ADP,ATP (module M00049, complete in this genome)
Step 1: IMP => N6-(1,2-Dicarboxyethyl)-AMP. GTP + IMP + L-Aspartate <=> GDP + Orthophosphate + N6-(1,2-Dicarboxyethyl)-AMP (R01135, EC 6.3.4.4). Catalysed by adenylosuccinate synthase: purA (HMPREF4655_20499).
Step 2: N6-(1,2-Dicarboxyethyl)-AMP => AMP. N6-(1,2-Dicarboxyethyl)-AMP <=> Fumarate + AMP (R01083, EC 4.3.2.2). Catalysed by adenylosuccinate lyase: purB (HMPREF4655_21301).
Step 3: AMP => ADP. ATP + AMP <=> 2 ADP (R00127, EC 2.7.4.3). Catalysed by adenylate kinase: HMPREF4655_20983.
Step 4: ADP => ATP. ATP + NDP <=> ADP + Nucleoside triphosphate (R00331, EC 2.7.4.6). Catalysed by nucleoside-diphosphate kinase: HMPREF4655_20438.

Pimeloyl-ACP biosynthesis, BioC-BioH pathway, malonyl-ACP => pimeloyl-ACP (module M00572, partly present)
Step 1: Malonyl-[acyl-carrier protein] => Malonyl-[acp] methyl ester. S-Adenosyl-L-methionine + Malonyl-[acyl-carrier protein] <=> S-Adenosyl-L-homocysteine + Malonyl-[acp] methyl ester (R09543, EC 2.1.1.197). Catalysed by malonyl-CoA O-methyltransferase: bioC (HMPREF4655_21446).
Step 2: Malonyl-[acp] methyl ester => 3-Ketoglutaryl-[acp] methyl ester. Malonyl-[acp] methyl ester + Malonyl-[acyl-carrier protein] <=> 3-Ketoglutaryl-[acp] methyl ester + CO2 + Acyl-carrier protein (R10115, EC 2.3.1.179). Catalysed by 3-oxoacyl-[acyl-carrier-protein] synthase II: fabF (HMPREF4655_21042).
Step 3: 3-Ketoglutaryl-[acp] methyl ester => 3-Hydroxyglutaryl-[acp] methyl ester. 3-Ketoglutaryl-[acp] methyl ester + NADPH + H+ <=> 3-Hydroxyglutaryl-[acp] methyl ester + NADP+ (R10116, EC 1.1.1.100). Catalysed by 3-oxoacyl-[acyl-carrier protein] reductase: fabG (HMPREF4655_21040).
Step 4: 3-Hydroxyglutaryl-[acp] methyl ester => Enoylglutaryl-[acp] methyl ester. 3-Hydroxyglutaryl-[acp] methyl ester <=> Enoylglutaryl-[acp] methyl ester + H2O (R10117, EC 4.2.1.59). Catalysed by 3-hydroxyacyl-[acyl-carrier-protein] dehydratase: fabZ (HMPREF4655_20237).
Step 5: Enoylglutaryl-[acp] methyl ester => Glutaryl-[acp] methyl ester. Enoylglutaryl-[acp] methyl ester + NADPH + H+ <=> Glutaryl-[acp] methyl ester + NADP+ (R10118, EC 1.3.1.10). Catalysed by enoyl-[acyl-carrier protein] reductase I: HMPREF4655_20435.
Step 6: Glutaryl-[acp] methyl ester => 3-Ketopimeloyl-[acp] methyl ester. Glutaryl-[acp] methyl ester + Malonyl-[acyl-carrier protein] <=> 3-Ketopimeloyl-[acp] methyl ester + CO2 + Acyl-carrier protein (R10119, EC 2.3.1.179). Catalysed by 3-oxoacyl-[acyl-carrier-protein] synthase II: fabF.
Step 7: 3-Ketopimeloyl-[acp] methyl ester => 3-Hydroxypimeloyl-[acp] methyl ester. 3-Ketopimeloyl-[acp] methyl ester + NADPH + H+ <=> 3-Hydroxypimeloyl-[acp] methyl ester + NADP+ (R10120, EC 1.1.1.100). Catalysed by 3-oxoacyl-[acyl-carrier protein] reductase: fabG.
Step 8: 3-Hydroxypimeloyl-[acp] methyl ester => Enoylpimeloyl-[acp] methyl ester. 3-Hydroxypimeloyl-[acp] methyl ester <=> Enoylpimeloyl-[acp] methyl ester + H2O (R10121, EC 4.2.1.59). Catalysed by 3-hydroxyacyl-[acyl-carrier-protein] dehydratase: fabZ.
Step 9: Enoylpimeloyl-[acp] methyl ester => Pimeloyl-[acyl-carrier protein] methyl ester. Enoylpimeloyl-[acp] methyl ester + NADPH + H+ <=> Pimeloyl-[acyl-carrier protein] methyl ester + NADP+ (R10122, EC 1.3.1.10). Catalysed by enoyl-[acyl-carrier protein] reductase I: HMPREF4655_20435.
Step 10: Pimeloyl-[acyl-carrier protein] methyl ester => Pimeloyl-[acyl-carrier protein]. Reaction R09725. No gene is listed for this step.

Riboflavin biosynthesis, plants and bacteria, GTP => riboflavin/FMN/FAD (module M00125, partly present)
Step 1: GTP => 2,5-Diamino-6-(5-phospho-D-ribosylamino)pyrimidin-4(3H)-one. GTP + 4 H2O <=> Formate + 2,5-Diamino-6-(5-phospho-D-ribosylamino)pyrimidin-4(3H)-one + 2 Orthophosphate (R00425, EC 3.5.4.25). Catalysed by GTP cyclohydrolase II: ribA (HMPREF4655_20798); 3,4-dihydroxy 2-butanone 4-phosphate synthase / GTP cyclohydrolase II: ribB (HMPREF4655_20796).
Step 2: 2,5-Diamino-6-(5-phospho-D-ribosylamino)pyrimidin-4(3H)-one => 5-Amino-6-(5'-phosphoribosylamino)uracil. 2,5-Diamino-6-(5-phospho-D-ribosylamino)pyrimidin-4(3H)-one + H2O <=> 5-Amino-6-(5'-phosphoribosylamino)uracil + Ammonia (R03459, EC 3.5.4.26). Catalysed by diaminohydroxyphosphoribosylaminopyrimidine deaminase / 5-amino-6-(5-phosphoribosylamino)uracil reductase: ribD (HMPREF4655_20102).
Step 3: 5-Amino-6-(5'-phosphoribosylamino)uracil => 5-Amino-6-(5'-phospho-D-ribitylamino)uracil. 5-Amino-6-(5'-phospho-D-ribitylamino)uracil + NADP+ <=> 5-Amino-6-(5'-phosphoribosylamino)uracil + NADPH + H+ (R03458, EC 1.1.1.193). Catalysed by diaminohydroxyphosphoribosylaminopyrimidine deaminase / 5-amino-6-(5-phosphoribosylamino)uracil reductase: ribD.
Step 4: 5-Amino-6-(5'-phospho-D-ribitylamino)uracil => 5-Amino-6-(1-D-ribitylamino)uracil. Reaction R07280. No gene is listed for this step.
Step 5: New starting compound: D-Ribulose 5-phosphate => L-3,4-Dihydroxybutan-2-one 4-phosphate. D-Ribulose 5-phosphate <=> L-3,4-Dihydroxybutan-2-one 4-phosphate + Formate (R07281, EC 4.1.99.12). Catalysed by 3,4-dihydroxy 2-butanone 4-phosphate synthase / GTP cyclohydrolase II: ribB.
Step 6: 5-Amino-6-(1-D-ribitylamino)uracil + L-3,4-Dihydroxybutan-2-one 4-phosphate => 6,7-Dimethyl-8-(D-ribityl)lumazine. 5-Amino-6-(1-D-ribitylamino)uracil + L-3,4-Dihydroxybutan-2-one 4-phosphate <=> 6,7-Dimethyl-8-(D-ribityl)lumazine + 2 H2O + Orthophosphate (R04457, EC 2.5.1.78). Catalysed by 6,7-dimethyl-8-ribityllumazine synthase: ribH (HMPREF4655_20208).
Step 7: 6,7-Dimethyl-8-(D-ribityl)lumazine => Riboflavin. 2 6,7-Dimethyl-8-(D-ribityl)lumazine <=> Riboflavin + 5-Amino-6-(1-D-ribitylamino)uracil (R00066, EC 2.5.1.9). Catalysed by riboflavin synthase: ribE (HMPREF4655_20195).
Step 8: Riboflavin => FMN. ATP + Riboflavin <=> ADP + FMN (R00549, EC 2.7.1.26). Catalysed by riboflavin kinase / FMN adenylyltransferase: ribF (HMPREF4655_20605).
Step 9: FMN => FAD. ATP + FMN <=> Diphosphate + FAD (R00161, EC 2.7.7.2). Catalysed by riboflavin kinase / FMN adenylyltransferase: ribF.

De novo pyrimidine biosynthesis, glutamine (+ PRPP) => UMP (module M00051, partly present)
Step 1: L-Glutamine => Carbamoyl phosphate. 2 ATP + L-Glutamine + HCO3- + H2O <=> 2 ADP + Orthophosphate + L-Glutamate + Carbamoyl phosphate (R00575, EC 6.3.5.5). Catalysed by carbamoyl-phosphate synthase large subunit: carB (HMPREF4655_21152); carbamoyl-phosphate synthase small subunit: carA (HMPREF4655_21428).
Step 2: Carbamoyl phosphate => N-Carbamoyl-L-aspartate. Carbamoyl phosphate + L-Aspartate <=> Orthophosphate + N-Carbamoyl-L-aspartate (R01397, EC 2.1.3.2). Catalysed by aspartate carbamoyltransferase catalytic subunit: pyrB (HMPREF4655_20608).
Step 3: N-Carbamoyl-L-aspartate => (S)-Dihydroorotate. (S)-Dihydroorotate + H2O <=> N-Carbamoyl-L-aspartate (R01993, EC 3.5.2.3). Catalysed by dihydroorotase: HMPREF4655_20508, pyrC (HMPREF4655_21020).
Step 4: (S)-Dihydroorotate => Orotate. (S)-Dihydroorotate + Quinone <=> Orotate + Hydroquinone (R01868, EC 1.3.5.2). Catalysed by dihydroorotate dehydrogenase: pyrD (HMPREF4655_20680).
Step 5: Orotate + 5-Phospho-alpha-D-ribose 1-diphosphate => Orotidine 5'-phosphate. Orotidine 5'-phosphate + Diphosphate <=> Orotate + 5-Phospho-alpha-D-ribose 1-diphosphate (R01870, EC 2.4.2.10). Catalysed by orotate phosphoribosyltransferase: pyrE (HMPREF4655_21449).
Step 6: Orotidine 5'-phosphate => UMP. Orotidine 5'-phosphate <=> UMP + CO2 (R00965, EC 4.1.1.23). Catalysed by orotidine-5'-phosphate decarboxylase: pyrF (HMPREF4655_20211).

NAD biosynthesis, aspartate => quinolinate => NAD (module M00115, partly present)
Step 1: L-Aspartate => Iminoaspartate. Reaction R00481 or R07410 or R07407. No gene is listed for this step.
Step 2: Iminoaspartate => Quinolinate. Quinolinate + 2 H2O + Orthophosphate <=> Iminoaspartate + Glycerone phosphate (R04292, EC 2.5.1.72). Catalysed by quinolinate synthase: nadA (HMPREF4655_20258).
Step 3: Quinolinate => Nicotinate D-ribonucleotide. Nicotinate D-ribonucleotide + Diphosphate + CO2 <=> Quinolinate + 5-Phospho-alpha-D-ribose 1-diphosphate (R03348, EC 2.4.2.19). Catalysed by nicotinate-nucleotide pyrophosphorylase (carboxylating): nadC (HMPREF4655_20259).
Step 4: Nicotinate D-ribonucleotide => Deamino-NAD+. ATP + Nicotinate D-ribonucleotide <=> Diphosphate + Deamino-NAD+ (R03005, EC 2.7.7.18). Catalysed by nicotinate-nucleotide adenylyltransferase: HMPREF4655_21527.
Step 5: Deamino-NAD+ => NAD+. ATP + Deamino-NAD+ + Ammonia <=> AMP + Diphosphate + NAD+ (R00189, EC 6.3.1.5). Catalysed by NAD+ synthase: nadE (HMPREF4655_20572).

Pantothenate biosynthesis, valine/L-aspartate => pantothenate (module M00119, partly present)
Step 1: L-Valine <=> 3-Methyl-2-oxobutanoic acid. L-Valine + 2-Oxoglutarate <=> 3-Methyl-2-oxobutanoic acid + L-Glutamate (R01214, EC 2.6.1.42). Catalysed by branched-chain amino acid aminotransferase: ilvE (HMPREF4655_20064).
Step 2: 3-Methyl-2-oxobutanoic acid => 2-Dehydropantoate. 5,10-Methylenetetrahydrofolate + 3-Methyl-2-oxobutanoic acid + H2O <=> Tetrahydrofolate + 2-Dehydropantoate (R01226, EC 2.1.2.11). Catalysed by 3-methyl-2-oxobutanoate hydroxymethyltransferase: panB (HMPREF4655_20633).
Step 3: 2-Dehydropantoate => (R)-Pantoate. Reaction R02472. No gene is listed for this step.
Step 4: New starting compound: L-Aspartate => beta-Alanine. L-Aspartate <=> beta-Alanine + CO2 (R00489, EC 4.1.1.11). Catalysed by aspartate 1-decarboxylase: panD (HMPREF4655_21546).
Step 5: (R)-Pantoate + beta-Alanine => Pantothenate. ATP + (R)-Pantoate + beta-Alanine <=> AMP + Diphosphate + Pantothenate (R02473, EC 6.3.2.1). Catalysed by pantoate--beta-alanine ligase: panC (HMPREF4655_20212).

C1-unit interconversion, prokaryotes (module M00140, partly present)
Step 1: Tetrahydrofolate => 5,10-Methylenetetrahydrofolate. 5,10-Methylenetetrahydrofolate + Glycine + H2O <=> Tetrahydrofolate + L-Serine (R00945, EC 2.1.2.1). Catalysed by glycine hydroxymethyltransferase: glyA (HMPREF4655_20425).
Step 2: 5,10-Methylenetetrahydrofolate <=> 5,10-Methenyltetrahydrofolate. 5,10-Methylenetetrahydrofolate + NADP+ <=> 5,10-Methenyltetrahydrofolate + NADPH (R01220, EC 1.5.1.5). Catalysed by methylenetetrahydrofolate dehydrogenase (NADP+) / methenyltetrahydrofolate cyclohydrolase: folD (HMPREF4655_21024).
Step 3: 5,10-Methenyltetrahydrofolate <=> 10-Formyltetrahydrofolate. 5,10-Methenyltetrahydrofolate + H2O <=> 10-Formyltetrahydrofolate + H+ (R01655, EC 3.5.4.9). Catalysed by methylenetetrahydrofolate dehydrogenase (NADP+) / methenyltetrahydrofolate cyclohydrolase: folD.
Step 4: 10-Formyltetrahydrofolate => Tetrahydrofolate. Reaction R00943. No gene is listed for this step.

Further reactions
4-Amino-2-methyl-5-(phosphooxymethyl)pyrimidine => 4-Amino-5-hydroxymethyl-2-methylpyrimidine diphosphate. ATP + 4-Amino-2-methyl-5-(phosphooxymethyl)pyrimidine <=> ADP + 4-Amino-5-hydroxymethyl-2-methylpyrimidine diphosphate (R04509, EC 2.7.4.7). Catalysed by hydroxymethylpyrimidine/phosphomethylpyrimidine kinase: thiD (HMPREF4655_20752).
4-Amino-5-hydroxymethyl-2-methylpyrimidine diphosphate + 2-(2-Carboxy-4-methylthiazol-5-yl)ethyl phosphate => Thiamin monophosphate. 4-Amino-5-hydroxymethyl-2-methylpyrimidine diphosphate + 2-(2-Carboxy-4-methylthiazol-5-yl)ethyl phosphate <=> Thiamin monophosphate + Diphosphate + CO2 (R10712, EC 2.5.1.3). Catalysed by thiamine-phosphate pyrophosphorylase: thiE (HMPREF4655_20753).
Demethylmenaquinol => Menaquinol. Demethylmenaquinol + S-Adenosyl-L-methionine <=> Menaquinol + S-Adenosyl-L-homocysteine (R09736, EC 2.1.1.163). Catalysed by demethylmenaquinone methyltransferase / 2-methoxy-6-polyprenyl-1,4-benzoquinol methylase: ubiE (HMPREF4655_20081).
4-Hydroxybenzoate + all-trans-Polyprenyl diphosphate => 4-Hydroxy-3-polyprenylbenzoate. all-trans-Polyprenyl diphosphate + 4-Hydroxybenzoate <=> 4-Hydroxy-3-polyprenylbenzoate + Diphosphate (R05000, EC 2.5.1.39). Catalysed by 4-hydroxybenzoate polyprenyltransferase: HMPREF4655_20254.
4-Hydroxy-3-polyprenylbenzoate => 2-Polyprenylphenol. 2-Polyprenylphenol + CO2 <=> 4-Hydroxy-3-polyprenylbenzoate (R04985, EC 4.1.1.98). Catalysed by 4-hydroxy-3-polyprenylbenzoate decarboxylase: HMPREF4655_21248; flavin prenyltransferase: HMPREF4655_20074.
2-Methoxy-6-all-trans-polyprenyl-1,4-benzoquinol => 5-Methoxy-2-methyl-3-(all-trans-polyprenyl)benzene-1,4-diol. S-Adenosyl-L-methionine + 2-Methoxy-6-all-trans-polyprenyl-1,4-benzoquinol <=> S-Adenosyl-L-homocysteine + 5-Methoxy-2-methyl-3-(all-trans-polyprenyl)benzene-1,4-diol (R09737, EC 2.1.1.201). Catalysed by demethylmenaquinone methyltransferase / 2-methoxy-6-polyprenyl-1,4-benzoquinol methylase: ubiE.
Coproporphyrin III => Fe-coproporphyrin III. Fe-coproporphyrin III + 2 H+ <=> Coproporphyrin III + Fe2+ (R11329, EC 4.99.1.9). Catalysed by protoporphyrin/coproporphyrin ferrochelatase: hemH.
7,8-Dihydroneopterin => 6-(Hydroxymethyl)-7,8-dihydropterin. 7,8-Dihydroneopterin <=> Glycolaldehyde + 6-(Hydroxymethyl)-7,8-dihydropterin (R03504, EC 4.1.2.25). Catalysed by 7,8-dihydroneopterin aldolase/epimerase/oxygenase: folB (HMPREF4655_20107).
6-(Hydroxymethyl)-7,8-dihydropterin => Dihydropteroate. 6-(Hydroxymethyl)-7,8-dihydropterin + 4-Aminobenzoate <=> Dihydropteroate + H2O (R03066, EC 2.5.1.15). Catalysed by dihydropteroate synthase: folP (HMPREF4655_21423).
6-Hydroxymethyl-7,8-dihydropterin diphosphate => Dihydropteroate. 6-Hydroxymethyl-7,8-dihydropterin diphosphate + 4-Aminobenzoate <=> Diphosphate + Dihydropteroate (R03067, EC 2.5.1.15). Catalysed by dihydropteroate synthase: folP.
Dihydropteroate => Dihydrofolate. ATP + Dihydropteroate + L-Glutamate <=> ADP + Orthophosphate + Dihydrofolate (R02237, EC 6.3.2.12, 6.3.2.17). Catalysed by dihydrofolate synthase / folylpolyglutamate synthase: folC (HMPREF4655_20166).
D-Glucose 1-phosphate => UDP-glucose. UTP + D-Glucose 1-phosphate <=> Diphosphate + UDP-glucose (R00289, EC 2.7.7.9). Catalysed by UTP--glucose-1-phosphate uridylyltransferase: galU (HMPREF4655_20954).
O-Phospho-4-hydroxy-L-threonine => 2-Amino-3-oxo-4-phosphonooxybutyrate. O-Phospho-4-hydroxy-L-threonine + NAD+ <=> 2-Amino-3-oxo-4-phosphonooxybutyrate + NADH + H+ (R05681, EC 1.1.1.262). Catalysed by 4-hydroxythreonine-4-phosphate dehydrogenase: pdxA (HMPREF4655_20203).
2-Amino-3-oxo-4-phosphonooxybutyrate => 3-Amino-2-oxopropyl phosphate. 2-Amino-3-oxo-4-phosphonooxybutyrate <=> 3-Amino-2-oxopropyl phosphate + CO2 (R07406, EC 1.1.1.262). Catalysed by 4-hydroxythreonine-4-phosphate dehydrogenase: pdxA.
3-Amino-2-oxopropyl phosphate => Pyridoxine phosphate. 3-Amino-2-oxopropyl phosphate + 1-Deoxy-D-xylulose 5-phosphate <=> Pyridoxine phosphate + Orthophosphate + 2 H2O (R05838, EC 2.6.99.2). Catalysed by pyridoxine 5-phosphate synthase: pdxJ (HMPREF4655_20202).
Thiamine => Thiamin diphosphate. ATP + Thiamine <=> AMP + Thiamin diphosphate (R00619, EC 2.7.6.2). Catalysed by thiamine pyrophosphokinase: HMPREF4655_21481.
6-Amino-6-deoxyfutalosine => Futalosine. 6-Amino-6-deoxyfutalosine + H2O <=> Futalosine + Ammonia (R10695, EC 3.5.4.40). Catalysed by aminodeoxyfutalosine deaminase: HMPREF4655_20509.
(8S)-3',8-Cyclo-7,8-dihydroguanosine 5'-triphosphate => Precursor Z. (8S)-3',8-Cyclo-7,8-dihydroguanosine 5'-triphosphate + H2O <=> Precursor Z + Diphosphate (R11372, EC 4.6.1.17). Catalysed by cyclic pyranopterin monophosphate synthase: moaC (HMPREF4655_20801).
Precursor Z => Molybdopterin. Precursor Z + 2 Thiocarboxy-[sulfur-carrier protein] <=> Molybdopterin + 2 Sulfur-carrier protein (R09395, EC 2.8.1.12). Catalysed by molybdopterin synthase catalytic subunit: HMPREF4655_20799.
Molybdopterin => Adenylated molybdopterin. ATP + Molybdopterin <=> Diphosphate + Adenylated molybdopterin (R09726, EC 2.7.7.75). Catalysed by molybdopterin adenylyltransferase: HMPREF4655_20800.
8-Amino-7-(carboxyamino)nonanoate => Dethiobiotin. 8-Amino-7-(carboxyamino)nonanoate + ATP <=> Dethiobiotin + ADP + Orthophosphate (R12934, EC 6.3.3.3). Catalysed by dethiobiotin synthetase: bioD.
Chorismate => 4-Amino-4-deoxychorismate. Chorismate + L-Glutamine <=> 4-Amino-4-deoxychorismate + L-Glutamate (R01716, EC 2.6.1.85). Catalysed by para-aminobenzoate synthetase / 4-amino-4-deoxychorismate lyase: HMPREF4655_20536.
4-Amino-4-deoxychorismate => 4-Aminobenzoate. 4-Amino-4-deoxychorismate <=> 4-Aminobenzoate + Pyruvate (R05553, EC 4.1.3.38). Catalysed by para-aminobenzoate synthetase / 4-amino-4-deoxychorismate lyase: HMPREF4655_20536.
GTP => 7,8-Dihydroneopterin 3'-triphosphate. GTP + H2O <=> 7,8-Dihydroneopterin 3'-triphosphate + Formate (R00424, EC 3.5.4.16). Catalysed by GTP cyclohydrolase IA: folE (HMPREF4655_21161); GTP cyclohydrolase I: HMPREF4655_21192.
7,8-Dihydroneopterin 3'-triphosphate => 6-Pyruvoyltetrahydropterin. 7,8-Dihydroneopterin 3'-triphosphate <=> 6-Pyruvoyltetrahydropterin + Triphosphate (R04286, EC 4.2.3.12). Catalysed by 6-pyruvoyltetrahydropterin/6-carboxytetrahydropterin synthase: HMPREF4655_21165.
4-Methyl-5-(2-phosphooxyethyl)thiazole + 4-Amino-5-hydroxymethyl-2-methylpyrimidine diphosphate => Thiamin monophosphate. 4-Amino-5-hydroxymethyl-2-methylpyrimidine diphosphate + 4-Methyl-5-(2-phosphooxyethyl)thiazole <=> Diphosphate + Thiamin monophosphate (R03223, EC 2.5.1.3). Catalysed by thiamine-phosphate pyrophosphorylase: thiE.
NAD+ => NADP+. ATP + NAD+ <=> ADP + NADP+ (R00104, EC 2.7.1.23). Catalysed by NAD+ kinase: HMPREF4655_20141.
Tetrahydrofolate <=> THF-L-glutamate. ATP + Tetrahydrofolate + L-Glutamate <=> ADP + Orthophosphate + THF-L-glutamate (R00942, EC 6.3.2.17). Catalysed by dihydrofolate synthase / folylpolyglutamate synthase: folC.
Thiamine => 5-(2-Hydroxyethyl)-4-methylthiazole + 4-Amino-5-hydroxymethyl-2-methylpyrimidine. Thiamine + H2O <=> 4-Amino-5-hydroxymethyl-2-methylpyrimidine + 5-(2-Hydroxyethyl)-4-methylthiazole + H+ (R02133, EC 3.5.99.2). Catalysed by thiaminase (transcriptional activator TenA): HMPREF4655_21479.
4-Amino-5-hydroxymethyl-2-methylpyrimidine => 4-Amino-2-methyl-5-(phosphooxymethyl)pyrimidine. ATP + 4-Amino-5-hydroxymethyl-2-methylpyrimidine <=> ADP + 4-Amino-2-methyl-5-(phosphooxymethyl)pyrimidine (R03471, EC 2.7.1.49). Catalysed by hydroxymethylpyrimidine/phosphomethylpyrimidine kinase: thiD.
5-(2-Hydroxyethyl)-4-methylthiazole => 4-Methyl-5-(2-phosphooxyethyl)thiazole. ATP + 5-(2-Hydroxyethyl)-4-methylthiazole <=> ADP + 4-Methyl-5-(2-phosphooxyethyl)thiazole (R04448, EC 2.7.1.50). Catalysed by hydroxyethylthiazole kinase: thiM (HMPREF4655_20751).
L-Methionine => S-Adenosyl-L-methionine. Orthophosphate + Diphosphate + S-Adenosyl-L-methionine <=> ATP + L-Methionine + H2O (R00177, EC 2.5.1.6). Catalysed by S-adenosylmethionine synthetase: metK (HMPREF4655_20437).
L-Cysteine => [Enzyme]-S-sulfanylcysteine. [Enzyme]-cysteine + L-Cysteine <=> [Enzyme]-S-sulfanylcysteine + L-Alanine (R07460, EC 2.8.1.7). Catalysed by cysteine desulfurase: nifS (HMPREF4655_20462).
THF-polyglutamate <=> THF-polyglutamate. ATP + THF-polyglutamate(n) + L-Glutamate <=> ADP + Orthophosphate + THF-polyglutamate(n+1) (R04241, EC 6.3.2.17). Catalysed by dihydrofolate synthase / folylpolyglutamate synthase: folC.

Other genes on the map
folK (HMPREF4655_20656): 2-amino-4-hydroxy-6-hydroxymethyldihydropteridine diphosphokinase [K00950; EC 2.7.6.3]

Modules complete in this genome
Adenine ribonucleotide biosynthesis, IMP => ADP,ATP (M00049)
Pyrimidine ribonucleotide biosynthesis, UMP => UDP/UTP,CDP/CTP (M00052)
Coenzyme A biosynthesis, pantothenate => CoA (M00120)
Heme biosynthesis, plants and bacteria, glutamate => heme (M00121)
Biotin biosynthesis, pimeloyl-ACP/CoA => biotin (M00123)
Menaquinone biosynthesis, modified futalosine pathway (M00931)
